gapfilled_cpd00037_c0 (C-CoMP-STC/GEM-mit1002): Reactions with no subsystem (part 1 of 2)
Organism: an organism or community that the file does not name
315 reactions and 235 genes.

1. FACOAL160(ISO) (rxn05250_c0), EC 6.2.1.3
   ATP + CoA + fa6 => PPi + AMP + fa6coa  (cytosol)
   Genes: 2502 or 3251 or 2279 or 2454 or 744 or 2455 or 781

2. isohexadecanoyl-glycerol-3-phosphate O-acyltransferase (rxn10210_c0), EC 2.3.1.15
   Glycerol-3-phosphate + fa6coa => CoA + 1-isohexadecanoyl-sn-glycerol 3-phosphate  (cytosol)
   Genes: 3918

3. [Acyl-carrier-protein] acetyltransferase (rxn05457_c0)
   CoA + Myristoyl-ACP <=> Myristoyl-CoA + ACP  (cytosol)
   Genes: 1663

4. myristoyl-CoA hydrolase (rxn08441_c0), EC 3.1.2.2
   H2O + Myristoyl-CoA => CoA + H+ + Myristic acid  (cytosol)
   Genes: 1938

5. Lysophospholipase L2 (2-acylglycerophosphoethanolamine, n-C14:0) (rxn08839_c0), EC 3.1.1.5
   H2O + 2-Acyl-sn-glycero-3-phosphoethanolamine tetradecanoyl <=> H+ + Glycerophosphoethanolamine + Myristic acid  (cytosol)
   Genes: 465 or 1262 or 2939

6. Lysophospholipase L1 (2-acylglycerophosphoethanolamine, n-C16:1) (periplasm) (rxn08807_c0), EC 3.1.1.5
   H2O + 1-Acyl-sn-glycero-3-phosphoethanolamine hexadec-9-enoyl <=> H+ + Glycerophosphoethanolamine + hexadecenoate  (cytosol)
   Genes: 465 or 1262 or 2939

7. Lysophospholipase L2 (2-acylglycerophosphoethanolamine, n-C12:0) (rxn08838_c0), EC 3.1.1.5
   H2O + 2-Acyl-sn-glycero-3-phosphoethanolamine dodecanoyl <=> H+ + Glycerophosphoethanolamine + ddca  (cytosol)
   Genes: 465 or 1262 or 2939

8. Lysophospholipase L1 (2-acylglycerophosphoethanolamine, n-C18:1) (periplasm) (rxn08809_c0), EC 3.1.1.5
   H2O + L-2-Lysophosphatidylethanolamine <=> H+ + Glycerophosphoethanolamine + octadecenoate  (cytosol)
   Genes: 465 or 1262 or 2939

9. Lysophospholipase L2 (2-acylglycerophosphoethanolamine, n-C16:0) (rxn08841_c0), EC 3.1.1.5
   H2O + 2-Acyl-sn-glycero-3-phosphoethanolamine (n-C16:0) <=> H+ + Palmitate + Glycerophosphoethanolamine  (cytosol)
   Genes: 465 or 1262 or 2939

10. Lysophospholipase L1 (2-acylglycerophosphotidate, n-C16:0) (periplasm) (rxn08799_c0), EC 3.1.1.5
   H2O + 1-hexadecanoyl-sn-glycerol 3-phosphate <=> 2 H+ + Glycerol-3-phosphate + Palmitate  (cytosol)
   Genes: 465 or 1262 or 2939

11. isopentadecanoyl-CDPdiacylglycerol:sn-glycerol-3-phosphate 3-phosphatidyltransferase (rxn10262_c0), EC 2.7.8.5
   Glycerol-3-phosphate + CDP-1,2-diisopentadecanoylglycerol <=> CMP + Diisopentadecanoylphosphatidylglycerophosphate  (cytosol)
   Genes: 2069

12. isopentadecanoyl-Phosphatidylglycerophosphate phosphohydrolase (rxn10268_c0), EC 3.1.3.27
   H2O + Diisopentadecanoylphosphatidylglycerophosphate => Phosphate + H+ + Diisopentadecanoylphosphatidylglycerol  (cytosol)
   Genes: 2604

13. anteisopentadecanoyl-glycerol-3-phosphate O-acyltransferase (rxn10209_c0), EC 2.3.1.15
   Glycerol-3-phosphate + fa4coa => CoA + 1-anteisopentadecanoyl-sn-glycerol 3-phosphate  (cytosol)
   Genes: 3918

14. isoheptadecanoyl-glycerol-3-phosphate O-acyltransferase (rxn10205_c0), EC 2.3.1.15
   Glycerol-3-phosphate + fa11coa => CoA + 1-isoheptadecanoyl-sn-glycerol 3-phosphate  (cytosol)
   Genes: 3918

15. Lysophospholipase L2 (2-acylglycerophosphotidate, n-C12:0) (rxn08817_c0), EC 3.1.1.5
   H2O + 2-dodecanoyl-sn-glycerol 3-phosphate <=> 2 H+ + Glycerol-3-phosphate + ddca  (cytosol)
   Genes: 465 or 1262 or 2939

16. Lysophospholipase L1 (2-acylglycerophosphotidate, n-C12:0) (periplasm) (rxn08796_c0), EC 3.1.1.5
   H2O + 1-dodecanoyl-sn-glycerol 3-phosphate <=> H+ + Glycerol-3-phosphate + ddca  (cytosol)
   Genes: 465 or 1262 or 2939

17. Lysophospholipase L2 (2-acylglycerophosphotidate, n-C18:1) (rxn08823_c0), EC 3.1.1.5
   H2O + 2-octadec-11-enoyl-sn-glycerol 3-phosphate <=> 2 H+ + Glycerol-3-phosphate + octadecenoate  (cytosol)
   Genes: 465 or 1262 or 2939

18. Lysophospholipase L1 (2-acylglycerophosphotidate, n-C18:1) (periplasm) (rxn08802_c0), EC 3.1.1.5
   H2O + 1-octadec-11-enoyl-sn-glycerol 3-phosphate <=> 2 H+ + Glycerol-3-phosphate + octadecenoate  (cytosol)
   Genes: 465 or 1262 or 2939

19. anteisopentadecanoyl-CDPdiacylglycerol:sn-glycerol-3-phosphate 3-phosphatidyltransferase (rxn10263_c0), EC 2.7.8.5
   Glycerol-3-phosphate + CDP-1,2-dianteisopentadecanoylglycerol <=> CMP + Dianteisopentadecanoylphosphatidylglycerophosphate  (cytosol)
   Genes: 2069

20. anteisopentadecanoyl-Phosphatidylglycerophosphate phosphohydrolase (rxn10269_c0), EC 3.1.3.27
   H2O + Dianteisopentadecanoylphosphatidylglycerophosphate => Phosphate + H+ + Dianteisopentadecanoylphosphatidylglycerol  (cytosol)
   Genes: 2604

21. glycerol-3-phosphate acyltransferase (C18:0) (rxn08551_c0), EC 2.3.1.15
   H+ + Glycerol-3-phosphate + Octadecanoyl-ACP => ACP + 1-octadecanoyl-sn-glycerol 3-phosphate  (cytosol)
   Genes: 3918

22. stearyl-ACP:[acyl-carrier-protein] transferase (rxn05459_c0), EC 2.3.1.3
   CoA + H+ + Octodecanoyl-ACP <=> strcoa + ACP  (cytosol)
   Genes: 1663

23. acyl-[acyl-carrier-protein] synthetase  (n-C16:1) (rxn08017_c0), EC 6.2.1.20
   ATP + ACP + hexadecenoate => PPi + AMP + 2 H+ + Hexadecenoyl-ACP  (cytosol)
   Genes: 1665

24. glycerol-3-phosphate acyltransferase (C16:1) (rxn08550_c0), EC 2.3.1.15
   2 H+ + Glycerol-3-phosphate + Hexadecenoyl-ACP => ACP + 1-hexadec-9-enoyl-sn-glycerol 3-phosphate  (cytosol)
   Genes: 3918

25. laurate-[acyl-carrier-protein] ligase (rxn08020_c0), EC 6.2.1.20
   ATP + ddca + ACP => PPi + AMP + H+ + Dodecanoyl-ACP  (cytosol)
   Genes: 1665

26. glycerol-3-phosphate acyltransferase (C12:0) (rxn08546_c0), EC 2.3.1.15
   Glycerol-3-phosphate + Dodecanoyl-ACP => ACP + 1-dodecanoyl-sn-glycerol 3-phosphate  (cytosol)
   Genes: 3918 or 1665

27. acyl-[acyl-carrier-protein] synthetase  (n-C14:1) (rxn08015_c0), EC 6.2.1.20
   ATP + ACP + tetradecenoate => PPi + AMP + 2 H+ + Tetradecenoyl-ACP  (cytosol)
   Genes: 1665

28. glycerol-3-phosphate acyltransferase (C14:1) (rxn08548_c0), EC 2.3.1.15
   2 H+ + Glycerol-3-phosphate + Tetradecenoyl-ACP => ACP + 1-tetradec-7-enoyl-sn-glycerol 3-phosphate  (cytosol)
   Genes: 1665 or 3918

29. GramNegativeBiomass (bio1)
   0.031 DNA + 0.563 Protein + 0.21 mRNA + 0.00280458 CoA + 0.00280458 ACP + 0.00280458 NAD + 0.00280458 NADP + 0.00280458 K+ + 0.00280458 Mg + 0.00280458 fe3 + 0.00280458 Ca2+ + 0.00280458 Cl- + 0.00280458 Co2+ + 0.00280458 Cu2+ + 0.00280458 FAD + 0.00280458 Fe2+ + 0.00280458 Mn2+ + 0.00280458 Sulfate + 0.00280458 Zn2+ + 0.00280458 Pyridoxal phosphate + 0.00280458 Riboflavin + 0.00280458 S-Adenosyl-L-methionine + 0.00280458 10-Formyltetrahydrofolate + 0.00280458 Tetrahydrofolate + 0.00280458 5-Methyltetrahydrofolate + 0.00280458 GSH + 0.00280458 Heme + 0.00280458 Siroheme + 0.00280458 Spermidine + 0.00280458 Putrescine + 0.00280458 TPP + 0.00280458 Ubiquinone-8 + 0.00280458 2-Demethylmenaquinone 8 + 0.00280458 Menaquinone 8 + 0.00280458 Calomide + 0.00280458 BIOT + 0.00280458 UDP-N-acetylglucosamine + 0.00280458 FMN + 0.0311018 Stearoylcardiolipin (B. subtilis) + 0.0311018 Phosphatidylglycerol dioctadecanoyl + 0.0311018 phosphatidylethanolamine dioctadecanoyl + 0.0250024 core oligosaccharide lipid A + 0.0250024 Bactoprenyl diphosphate + 0.0250024 Peptidoglycan polymer (n subunits) + 40 ATP + 40 H2O => 0.00280458 apo-ACP + 39.9972 Phosphate + 0.00280458 Dimethylbenzimidazole + 0.00280458 Cobinamide + 0.0250024 Peptidoglycan polymer (n-1 subunits) + 40 ADP + 40 H+ + Biomass  (cytosol)

30. Peptidoglycan subunit synthesis (rxn10199_c0)
   Undecaprenyl-diphospho-N-acetylmuramoyl--N-acetylglucosamine-L-ala-D-glu-meso-2-6-diaminopimeloyl-D-ala-D-ala + Peptidoglycan polymer (n-1 subunits) <=> Bactoprenyl diphosphate + Peptidoglycan polymer (n subunits)  (cytosol)
   Genes: 392 or 438

31. Lysophospholipase L1 (2-acylglycerophosphotidate, n-C14:1) (periplasm) (rxn08798_c0), EC 3.1.1.5
   H2O + 1-tetradec-7-enoyl-sn-glycerol 3-phosphate => 2 H+ + Glycerol-3-phosphate + tetradecenoate  (cytosol)
   Genes: 465 or 1262 or 2939

32. Phosphatidylglycerol synthase (n-C16:0) (rxn09111_c0), EC 2.7.8.5
   Glycerol-3-phosphate + CDP-1,2-dihexadecanoylglycerol <=> CMP + Phosphatidylglycerophosphate dihexadecanoyl  (cytosol)
   Genes: 2069

33. phosphatidylglycerol phosphate phosphatase (n-C16:0) (rxn09104_c0), EC 3.1.3.27
   H2O + Phosphatidylglycerophosphate dihexadecanoyl => Phosphate + H+ + Phosphatidylglycerol dihexadecanoyl  (cytosol)
   Genes: 2604

34. apolipoprotein N-acyltransferase (phosphatidylglycerol, periplasm) (rxn08120_c0)
   applipoprotein + Phosphatidylglycerol dihexadecanoyl <=> H+ + Lipoprotein + 2-Acyl-sn-glycero-3-phosphoglycerol hexadecanoyl  (cytosol)
   Genes: 1423

35. apolipoprotein N-acyltransferase (phosphatidylethanolamine, periplasm) (rxn08119_c0)
   applipoprotein + phosphatidylethanolamine dihexadecanoyl <=> H+ + Lipoprotein + 2-Acyl-sn-glycero-3-phosphoethanolamine (n-C16:0)  (cytosol)
   Genes: 1423

36. Lysophospholipase L2 (2-acylglycerophosphoglycerol, n-C16:0) (rxn08848_c0), EC 3.1.1.5
   H2O + 2-Acyl-sn-glycero-3-phosphoglycerol hexadecanoyl <=> H+ + Palmitate + Glycerophosphoglycerol  (cytosol)
   Genes: 465 or 1262 or 2939

37. Lysophospholipase L2 (2-acylglycerophosphotidate, n-C16:0) (rxn08820_c0), EC 3.1.1.5
   H2O + 2-hexadecanoyl-sn-glycerol 3-phosphate <=> 2 H+ + Glycerol-3-phosphate + Palmitate  (cytosol)
   Genes: 465 or 1262 or 2939

38. Phosphatidylglycerol synthase (n-C18:1) (rxn09114_c0), EC 2.7.8.5
   Glycerol-3-phosphate + CDP-1,2-dioctadec-11-enoylglycerol <=> CMP + Phosphatidylglycerophosphate dioctadec-11-enoyl  (cytosol)
   Genes: 2069

39. phosphatidylglycerol phosphate phosphatase (n-C18:1) (rxn09107_c0), EC 3.1.3.27
   H2O + Phosphatidylglycerophosphate dioctadec-11-enoyl => Phosphate + H+ + Phosphatidylglycerol dioctadec-11-enoyl  (cytosol)
   Genes: 2604

40. Lysophospholipase L2 (2-acylglycerophosphotidate, n-C18:0) (rxn08822_c0), EC 3.1.1.5
   H2O + 2-octadecanoyl-sn-glycerol 3-phosphate <=> 2 H+ + Glycerol-3-phosphate + ocdca  (cytosol)
   Genes: 465 or 1262 or 2939

41. isopentadecanoyl-glycerol-3-phosphate O-acyltransferase (rxn10208_c0), EC 2.3.1.15
   Glycerol-3-phosphate + fa3coa => CoA + 1-isopentadecanoyl-sn-glycerol 3-phosphate  (cytosol)
   Genes: 3918

42. Lysophospholipase L1 (2-acylglycerophosphotidate, n-C18:0) (periplasm) (rxn08801_c0), EC 3.1.1.5
   H2O + 1-octadecanoyl-sn-glycerol 3-phosphate <=> H+ + Glycerol-3-phosphate + ocdca  (cytosol)
   Genes: 465 or 1262 or 2939

43. isohexadecanoyl-CDPdiacylglycerol:sn-glycerol-3-phosphate 3-phosphatidyltransferase (rxn10264_c0), EC 2.7.8.5
   Glycerol-3-phosphate + CDP-1,2-diisohexadecanoylglycerol <=> CMP + Diisohexadecanoylphosphatidylglycerophosphate  (cytosol)
   Genes: 2069

44. isohexadecanoyl-Phosphatidylglycerophosphate phosphohydrolase (rxn10270_c0), EC 3.1.3.27
   H2O + Diisohexadecanoylphosphatidylglycerophosphate => Phosphate + H+ + Diisohexadecanoylphosphatidylglycerol  (cytosol)
   Genes: 2604

45. Lysophospholipase L2 (2-acylglycerophosphotidate, n-C16:1) (rxn08821_c0), EC 3.1.1.5
   H2O + 2-hexadec-9-enoyl-sn-glycerol 3-phosphate <=> 2 H+ + Glycerol-3-phosphate + hexadecenoate  (cytosol)
   Genes: 465 or 1262 or 2939

46. glycerol-3-phosphate dehydrogenase (menaquinone-8) (rxn08557_c0), EC 1.1.99.5
   Glycerol-3-phosphate + Menaquinone 8 => Glycerone-phosphate + Menaquinol 8  (cytosol)
   Genes: 193

47. Glycerone phosphate phosphohydrolase (alkaline optimum) (rxn00743_c0), EC 3.1.3.1, 3.1.3.2
   H2O + Glycerone-phosphate => Phosphate + Glycerone  (cytosol)
   Genes: 2338 or 2948 or 2731

48. fumarate reductase (rxn08527_c0), EC 1.3.99.1
   Fumarate + Menaquinol 8 <=> Succinate + Menaquinone 8  (cytosol)
   Genes: 1866 and 1865

49. fumarate reductase (rxn08528_c0), EC 1.3.99.1
   Fumarate + 2-Demethylmenaquinol 8 <=> Succinate + 2-Demethylmenaquinone 8  (cytosol)
   Genes: 1866 and 1865

50. quinone reductase (rxn08976_c0), EC 1.6.5.2, 1.6.5.3
   NADH + H+ + 2-Demethylmenaquinone 8 => NAD + 2-Demethylmenaquinol 8  (cytosol)
   Genes: 3764

51. NADH dehydrogenase (menaquinone-8 & 0 protons) (rxn08971_c0), EC 1.6.5.3
   NADH + H+ + Menaquinone 8 => NAD + Menaquinol 8  (cytosol)
   Genes: 3764

52. dihydroorotic acid (menaquinone-8) (rxn08336_c0), EC 1.3.3.1
   S-Dihydroorotate + Menaquinone 8 => Orotate + Menaquinol 8  (cytosol)
   Genes: 1954

53. L-Lactate dehydrogenase (menaquinone) (rxn08793_c0), EC 1.1.2.3
   L-Lactate + Menaquinone 8 => Pyruvate + Menaquinol 8  (cytosol)
   Genes: 3189 or 3602 or 3221

54. UTP:pyruvate 2-O-phosphotransferase (rxn00460_c0), EC 2.7.1.40
   Pyruvate + UTP => UDP + Phosphoenolpyruvate + H+  (cytosol)
   Genes: 2326

55. CTP:pyruvate 2-O-phosphotransferase (rxn00411_c0), EC 2.7.1.40
   Pyruvate + CTP => Phosphoenolpyruvate + H+ + CDP  (cytosol)
   Genes: 2326

56. Phosphatidylglycerol synthase (n-C18:0) (rxn09113_c0), EC 2.7.8.5
   Glycerol-3-phosphate + CDP-1,2-dioctadecanoylglycerol <=> CMP + Phosphatidylglycerophosphate dioctadecanoyl  (cytosol)
   Genes: 2069

57. phosphatidylglycerol phosphate phosphatase (n-C18:0) (rxn09106_c0), EC 3.1.3.27
   H2O + Phosphatidylglycerophosphate dioctadecanoyl => Phosphate + H+ + Phosphatidylglycerol dioctadecanoyl  (cytosol)
   Genes: 2604

58. glycerol-3-phosphate acyltransferase (C14:0) (rxn08547_c0), EC 2.3.1.15
   Glycerol-3-phosphate + Myristoyl-ACP => ACP + 1-tetradecanoyl-sn-glycerol 3-phosphate  (cytosol)
   Genes: 3918

59. 1-tetradecanoyl-sn-glycerol 3-phosphate O-acyltransferase (n-C14:0) (rxn08084_c0), EC 2.3.1.51
   H+ + Myristoyl-ACP + 1-tetradecanoyl-sn-glycerol 3-phosphate => ACP + 1,2-ditetradecanoyl-sn-glycerol 3-phosphate  (cytosol)
   Genes: 3084

60. CDP-diacylglycerol synthetase (n-C14:0) (rxn08307_c0), EC 2.7.7.41
   CTP + 1,2-ditetradecanoyl-sn-glycerol 3-phosphate => PPi + H+ + CDP-1,2-ditetradecanoylglycerol  (cytosol)
   Genes: 983

61. Phosphatidylserine syntase (n-C14:0) (rxn09206_c0), EC 2.7.8.8
   L-Serine + CDP-1,2-ditetradecanoylglycerol => CMP + 2 H+ + phosphatidylserine ditetradecanoyl  (cytosol)
   Genes: 2578

62. Phosphatidylserine decarboxylase (n-C14:0) (rxn09198_c0), EC 4.1.1.65
   2 H+ + phosphatidylserine ditetradecanoyl => CO2 + phosphatidylethanolamine ditetradecanoyl  (cytosol)
   Genes: 480

63. Phosphatidylglycerol synthase (n-C14:0) (rxn09109_c0), EC 2.7.8.5
   Glycerol-3-phosphate + CDP-1,2-ditetradecanoylglycerol <=> CMP + Phosphatidylglycerophosphate ditetradecanoyl  (cytosol)
   Genes: 2069

64. phosphatidylglycerol phosphate phosphatase (n-C14:0) (rxn09102_c0), EC 3.1.3.27
   H2O + Phosphatidylglycerophosphate ditetradecanoyl => Phosphate + H+ + Phosphatidylglycerol ditetradecanoyl  (cytosol)
   Genes: 2604

65. Lysophospholipase L1 (2-acylglycerophosphotidate, n-C14:0) (periplasm) (rxn08797_c0), EC 3.1.1.5
   H2O + 1-tetradecanoyl-sn-glycerol 3-phosphate <=> H+ + Glycerol-3-phosphate + Myristic acid  (cytosol)
   Genes: 465 or 1262 or 2939

66. isotetradecanoyl-glycerol-3-phosphate O-acyltransferase (rxn10207_c0), EC 2.3.1.15
   Glycerol-3-phosphate + fa1coa => CoA + 1-isotetradecanoyl-sn-glycerol 3-phosphate  (cytosol)
   Genes: 3918

67. myristoyl-glycerol-3-phosphate O-acyltransferase (rxn10203_c0), EC 2.3.1.15
   Glycerol-3-phosphate + Myristoyl-CoA => CoA + 1-tetradecanoyl-sn-glycerol 3-phosphate  (cytosol)
   Genes: 3918

68. glycerol-3-phosphate acyltransferase (C18:1) (rxn08552_c0), EC 2.3.1.15
   2 H+ + Glycerol-3-phosphate + Octadecenoyl-ACP => ACP + 1-octadec-11-enoyl-sn-glycerol 3-phosphate  (cytosol)
   Genes: 3918

69. 1-octadec-7-enoyl-sn-glycerol 3-phosphate O-acyltransferase (n-C18:1) (rxn08089_c0), EC 2.3.1.51
   H+ + Octadecenoyl-ACP + 1-octadec-11-enoyl-sn-glycerol 3-phosphate => ACP + 1,2-dioctadec-11-enoyl-sn-glycerol 3-phosphate  (cytosol)
   Genes: 3084

70. diacylglycerol kinase (n-C18:1) (rxn08300_c0), EC 2.7.1.107
   ATP + 1,2-Diacyl-sn-glycerol dioctadec-11-enoyl <=> ADP + 1,2-dioctadec-11-enoyl-sn-glycerol 3-phosphate  (cytosol)
   Genes: 2042 or 292

71. CDP-diacylglycerol synthetase (n-C18:1) (rxn08312_c0), EC 2.7.7.41
   CTP + 1,2-dioctadec-11-enoyl-sn-glycerol 3-phosphate => PPi + H+ + CDP-1,2-dioctadec-11-enoylglycerol  (cytosol)
   Genes: 983

72. Phosphatidylserine syntase (n-C18:1) (rxn09211_c0), EC 2.7.8.8
   L-Serine + CDP-1,2-dioctadec-11-enoylglycerol => CMP + 2 H+ + phosphatidylserine dioctadec-11-enoyl  (cytosol)
   Genes: 2578

73. Phosphatidylserine decarboxylase (n-C18:1) (rxn09203_c0), EC 4.1.1.65
   2 H+ + phosphatidylserine dioctadec-11-enoyl => CO2 + phosphatidylethanolamine dioctadec-11-enoyl  (cytosol)
   Genes: 480

74. Phosphatidylglycerol synthase (n-C14:1) (rxn09110_c0), EC 2.7.8.5
   Glycerol-3-phosphate + CDP-1,2-ditetradec-7-enoylglycerol <=> CMP + Phosphatidylglycerophosphate ditetradec-7-enoyl  (cytosol)
   Genes: 2069

75. phosphatidylglycerol phosphate phosphatase (n-C14:1) (rxn09103_c0), EC 3.1.3.27
   H2O + Phosphatidylglycerophosphate ditetradec-7-enoyl => Phosphate + H+ + Phosphatidylglycerol ditetradec-7-enoyl  (cytosol)
   Genes: 2604

76. Lysophospholipase L2 (2-acylglycerophosphotidate, n-C14:0) (rxn08818_c0), EC 3.1.1.5
   H2O + 2-tetradecanoyl-sn-glycerol 3-phosphate <=> 2 H+ + Glycerol-3-phosphate + Myristic acid  (cytosol)
   Genes: 465 or 1262 or 2939

77. Glycerophosphodiester phosphodiesterase (Glycerophosphoserine) (rxn08668_c0), EC 3.1.4.46
   H2O + Glycerophosphoserine <=> L-Serine + H+ + Glycerol-3-phosphate  (cytosol)
   Genes: 478

78. isohexadecanoyl-CDPdiacylglycerol-serine O-phosphatidyltransferase (rxn10231_c0), EC 2.7.8.8
   L-Serine + CDP-1,2-diisohexadecanoylglycerol => CMP + 2 H+ + Diisohexadecanoylphosphatidylserine  (cytosol)
   Genes: 2578

79. isohexadecanoyl-phosphatidylserine decarboxylase (rxn10237_c0), EC 4.1.1.65
   2 H+ + Diisohexadecanoylphosphatidylserine => CO2 + Diisohexadecanoylphosphatidylethanolamine  (cytosol)
   Genes: 480

80. isotetradecanoyl-CDPdiacylglycerol-serine O-phosphatidyltransferase (rxn10228_c0), EC 2.7.8.8
   L-Serine + CDP-1,2-diisotetradecanoylglycerol => CMP + 2 H+ + Diisotetradecanoylphosphatidylserine  (cytosol)
   Genes: 2578

81. isotetradecanoyl-phosphatidylserine decarboxylase (rxn10234_c0), EC 4.1.1.65
   2 H+ + Diisotetradecanoylphosphatidylserine => CO2 + Diisotetradecanoylphosphatidylethanolamine  (cytosol)
   Genes: 480

82. Phosphatidylserine syntase (n-C16:1) (rxn09209_c0), EC 2.7.8.8
   L-Serine + CDP-1,2-dihexadec-9-enoylglycerol => CMP + 2 H+ + phosphatidylserine dihexadec-9-enoyl  (cytosol)
   Genes: 2578

83. Phosphatidylserine decarboxylase (n-C16:1) (rxn09201_c0), EC 4.1.1.65
   2 H+ + phosphatidylserine dihexadec-9-enoyl => CO2 + phosphatidylethanolamine dihexadec-9enoyl  (cytosol)
   Genes: 480

84. anteisopentadecanoyl-CDPdiacylglycerol-serine O-phosphatidyltransferase (rxn10230_c0), EC 2.7.8.8
   L-Serine + CDP-1,2-dianteisopentadecanoylglycerol => CMP + 2 H+ + Dianteisopentadecanoylphosphatidylserine  (cytosol)
   Genes: 2578

85. anteisopentadecanoyl-phosphatidylserine decarboxylase (rxn10236_c0), EC 4.1.1.65
   2 H+ + Dianteisopentadecanoylphosphatidylserine => CO2 + Dianteisopentadecanoylphosphatidylethanolamine  (cytosol)
   Genes: 480

86. anteisoheptadecanoyl-CDPdiacylglycerol-serine O-phosphatidyltransferase (rxn10227_c0), EC 2.7.8.8
   L-Serine + CDP-1,2-dianteisoheptadecanoylglycerol => CMP + 2 H+ + Dianteisoheptadecanoylphosphatidylserine  (cytosol)
   Genes: 2578

87. anteisoheptadecanoyl-phosphatidylserine decarboxylase (rxn10233_c0), EC 4.1.1.65
   2 H+ + Dianteisoheptadecanoylphosphatidylserine => CO2 + Dianteisoheptadecanoylphosphatidylethanolamine  (cytosol)
   Genes: 480

88. Phosphatidylserine syntase (n-C18:0) (rxn09210_c0), EC 2.7.8.8
   L-Serine + CDP-1,2-dioctadecanoylglycerol => CMP + 2 H+ + phosphatidylserine dioctadecanoyl  (cytosol)
   Genes: 2578

89. Phosphatidylserine decarboxylase (n-C18:0) (rxn09202_c0), EC 4.1.1.65
   2 H+ + phosphatidylserine dioctadecanoyl => CO2 + phosphatidylethanolamine dioctadecanoyl  (cytosol)
   Genes: 480

90. Phosphatidylserine syntase (n-C12:0) (rxn09205_c0), EC 2.7.8.8
   L-Serine + CDP-1,2-didodecanoylglycerol => CMP + 2 H+ + phosphatidylserine didodecanoyl  (cytosol)
   Genes: 2578

91. Phosphatidylserine decarboxylase (n-C12:0) (rxn09197_c0), EC 4.1.1.65
   2 H+ + phosphatidylserine didodecanoyl => CO2 + phosphatidylethanolamine didodecanoyl  (cytosol)
   Genes: 480

92. isopentadecanoyl-CDPdiacylglycerol-serine O-phosphatidyltransferase (rxn10229_c0), EC 2.7.8.8
   L-Serine + CDP-1,2-diisopentadecanoylglycerol => CMP + 2 H+ + Diisopentadecanoylphosphatidylserine  (cytosol)
   Genes: 2578

93. isopentadecanoyl-phosphatidylserine decarboxylase (rxn10235_c0), EC 4.1.1.65
   2 H+ + Diisopentadecanoylphosphatidylserine => CO2 + Diisopentadecanoylphosphatidylethanolamine  (cytosol)
   Genes: 480

94. isoheptadecanoyl-CDPdiacylglycerol-serine O-phosphatidyltransferase (rxn10226_c0), EC 2.7.8.8
   L-Serine + CDP-1,2-diisoheptadecanoylglycerol => CMP + 2 H+ + Diisoheptadecanoylphosphatidylserine  (cytosol)
   Genes: 2578

95. isoheptadecanoyl-phosphatidylserine decarboxylase (rxn10232_c0), EC 4.1.1.65
   2 H+ + Diisoheptadecanoylphosphatidylserine => CO2 + Diisoheptadecanoylphosphatidylethanolamine  (cytosol)
   Genes: 480

96. Phosphatidylserine syntase (n-C14:1) (rxn09207_c0), EC 2.7.8.8
   L-Serine + CDP-1,2-ditetradec-7-enoylglycerol => CMP + 2 H+ + phosphatidylserine ditetradec-7-enoyl  (cytosol)
   Genes: 2578

97. Phosphatidylserine decarboxylase (n-C14:1) (rxn09199_c0), EC 4.1.1.65
   2 H+ + phosphatidylserine ditetradec-7-enoyl => CO2 + phosphatidylethanolamine ditetradec-7-enoyl  (cytosol)
   Genes: 480

98. Phosphatidylserine syntase (n-C16:0) (rxn09208_c0), EC 2.7.8.8
   L-Serine + CDP-1,2-dihexadecanoylglycerol => CMP + 2 H+ + phosphatidylserine dihexadecanoyl  (cytosol)
   Genes: 2578

99. Phosphatidylserine decarboxylase (n-C16:0) (rxn09200_c0), EC 4.1.1.65
   2 H+ + phosphatidylserine dihexadecanoyl => CO2 + phosphatidylethanolamine dihexadecanoyl  (cytosol)
   Genes: 480

100. Protein synthesis (B. subtilis) (rxn05296_c0)
   0.388589 L-Glutamate + 0.904338 Glycine + 0.759012 L-Alanine + 0.506271 L-Lysine + 0.356206 L-Aspartate + 0.437557 L-Arginine + 0.388589 L-Glutamine + 0.318295 L-Serine + 0.226677 L-Methionine + 0.0837204 L-Tryptophan + 0.274066 L-Phenylalanine + 0.21404 L-Tyrosine + 0.135058 L-Cysteine + 0.665814 L-Leucine + 0.140587 L-Histidine + 0.326983 L-Proline + 0.356206 L-Asparagine + 0.624744 L-Valine + 0.374372 L-Threonine + 0.428869 L-Isoleucine <=> Protein + 7.91 H2O  (cytosol)
   Genes: (2689 and 1182 and 2406 and 5 and 3696 and 2415 and 3614 and 369 and 561 and 3474 and 3476 and 978 and 716 and 3479 and 1541 and 1538 and 3471 and 793 and 1289 and 373 and 1660 and 1540 and 370 and 365 and 792 and 366 and 3090 and 3045 and 1159 and 3482 and 4011 and 3695 and 424 and 368 and 3480 and 2652 and 3473 and 1271 and 367 and 1780 and 51 and 1100 and 372 and 18 and 2655 and 375 and 1268 and 3615 and 3477 and 6 and 1327 and 3478 and 3697 and 3609 and 1572 and 1702 and 3475 and 3467 and 3469 and 1354 and 3546 and 50 and 3610 and 1571 and 3470 and 371 and 2091 and 374 and 560 and 3481) or 994 or 1445 or 3616 or 3613

101. anteisoheptadecanoyl-glycerol-3-phosphate O-acyltransferase (rxn10206_c0), EC 2.3.1.15
   Glycerol-3-phosphate + fa12coa => CoA + 1-anteisoheptadecanoyl-sn-glycerol 3-phosphate  (cytosol)
   Genes: 3918

102. glycerol-3-phosphate: acyl-coa acyltransferase (16:0) (rxn10202_c0), EC 2.3.1.15
   H+ + Glycerol-3-phosphate + Palmitoyl-CoA => CoA + 1-hexadecanoyl-sn-glycerol 3-phosphate  (cytosol)
   Genes: 3918

103. anteisoheptadecanoyl-CDPdiacylglycerol:sn-glycerol-3-phosphate 3-phosphatidyltransferase (rxn10260_c0), EC 2.7.8.5
   Glycerol-3-phosphate + CDP-1,2-dianteisoheptadecanoylglycerol <=> CMP + Dianteisoheptadecanoylphosphatidylglycerophosphate  (cytosol)
   Genes: 2069

104. anteisoheptadecanoyl-Phosphatidylglycerophosphate phosphohydrolase (rxn10266_c0), EC 3.1.3.27
   H2O + Dianteisoheptadecanoylphosphatidylglycerophosphate => Phosphate + H+ + Dianteisoheptadecanoylphosphatidylglycerol  (cytosol)
   Genes: 2604

105. isoheptadecanoyl-CDPdiacylglycerol:sn-glycerol-3-phosphate 3-phosphatidyltransferase (rxn10259_c0), EC 2.7.8.5
   Glycerol-3-phosphate + CDP-1,2-diisoheptadecanoylglycerol <=> CMP + Diisoheptadecanoylphosphatidylglycerophosphate  (cytosol)
   Genes: 2069

106. isoheptadecanoyl-Phosphatidylglycerophosphate phosphohydrolase (rxn10265_c0), EC 3.1.3.27
   H2O + Diisoheptadecanoylphosphatidylglycerophosphate => Phosphate + H+ + Diisoheptadecanoylphosphatidylglycerol  (cytosol)
   Genes: 2604

107. glycerol-3-phosphate acyltransferase (C16:0) (rxn08549_c0), EC 2.3.1.15
   2 H+ + Glycerol-3-phosphate + Palmitoyl-ACP => ACP + 1-hexadecanoyl-sn-glycerol 3-phosphate  (cytosol)
   Genes: 3918 or 1665

108. Lysophospholipase L1 (2-acylglycerophosphotidate, n-C16:1) (periplasm) (rxn08800_c0), EC 3.1.1.5
   H2O + 1-hexadec-9-enoyl-sn-glycerol 3-phosphate <=> 2 H+ + Glycerol-3-phosphate + hexadecenoate  (cytosol)
   Genes: 465 or 1262 or 2939

109. isotetradecanoyl-CDPdiacylglycerol:sn-glycerol-3-phosphate 3-phosphatidyltransferase (rxn10261_c0), EC 2.7.8.5
   Glycerol-3-phosphate + CDP-1,2-diisotetradecanoylglycerol <=> CMP + Diisotetradecanoylphosphatidylglycerophosphate  (cytosol)
   Genes: 2069

110. isotetradecanoyl-Phosphatidylglycerophosphate phosphohydrolase (rxn10267_c0), EC 3.1.3.27
   H2O + Diisotetradecanoylphosphatidylglycerophosphate => Phosphate + H+ + Diisotetradecanoylphosphatidylglycerol  (cytosol)
   Genes: 2604

111. Phosphatidylglycerol synthase (n-C12:0) (rxn09108_c0), EC 2.7.8.5
   Glycerol-3-phosphate + CDP-1,2-didodecanoylglycerol <=> CMP + Phosphatidylglycerophosphate didodecanoyl  (cytosol)
   Genes: 2069

112. phosphatidylglycerol phosphate phosphatase (n-C14:0) (rxn09101_c0), EC 3.1.3.27
   H2O + Phosphatidylglycerophosphate didodecanoyl => Phosphate + H+ + Phosphatidylglycerol didodecanoyl  (cytosol)
   Genes: 2604

113. Phosphatidylglycerol synthase (n-C16:1) (rxn09112_c0), EC 2.7.8.5
   Glycerol-3-phosphate + CDP-1,2-dihexadec-9-enoylglycerol <=> CMP + Phosphatidylglycerophosphate dihexadec-9-enoyl  (cytosol)
   Genes: 2069

114. phosphatidylglycerol phosphate phosphatase (n-C16:1) (rxn09105_c0), EC 3.1.3.27
   H2O + Phosphatidylglycerophosphate dihexadec-9-enoyl => Phosphate + H+ + Phosphatidylglycerol dihexadec-9-enoyl  (cytosol)
   Genes: 2604

115. Lysophospholipase L1 (2-acylglycerophosphoglycerol, n-C16:1) (periplasm) (rxn08814_c0), EC 3.1.1.5
   H2O + 1-Acyl-sn-glycero-3-phosphoglycerol hexadec-9-enoyl <=> H+ + Glycerophosphoglycerol + hexadecenoate  (cytosol)
   Genes: 465 or 1262 or 2939

116. Glycerophosphodiester phosphodiesterase (Glycerophosphoglycerol) (rxn08669_c0), EC 3.1.4.46
   H2O + Glycerophosphoglycerol => H+ + Glycerol-3-phosphate + Glycerol  (cytosol)
   Genes: 478

117. Lysophospholipase L2 (2-acylglycerophosphoglycerol, n-C12:0) (rxn08845_c0), EC 3.1.1.5
   H2O + 2-Acyl-sn-glycero-3-phosphoglycerol dodecanoyl <=> H+ + ddca + Glycerophosphoglycerol  (cytosol)
   Genes: 465 or 1262 or 2939

118. Lysophospholipase L1 (2-acylglycerophosphoethanolamine, n-C12:0) (periplasm) (rxn08803_c0), EC 3.1.1.5
   H2O + 1-Acyl-sn-glycero-3-phosphoethanolamine dodecanoyl <=> H+ + Glycerophosphoethanolamine + ddca  (cytosol)
   Genes: 465 or 1262 or 2939

119. Lysophospholipase L2 (2-acylglycerophosphoethanolamine, n-C18:1) (rxn08844_c0), EC 3.1.1.5
   H2O + 2-Acyl-sn-glycero-3-phosphoethanolamine octadec-11-enoyl <=> H+ + Glycerophosphoethanolamine + octadecenoate  (cytosol)
   Genes: 465 or 1262 or 2939

120. Lysophospholipase L2 (2-acylglycerophosphoethanolamine, n-C18:0) (rxn08843_c0), EC 3.1.1.5
   H2O + 2-Acyl-sn-glycero-3-phosphoethanolamine (n-C18:0) <=> H+ + Glycerophosphoethanolamine + ocdca  (cytosol)
   Genes: 465 or 1262 or 2939

121. Lysophospholipase L1 (2-acylglycerophosphoethanolamine, n-C14:0) (periplasm) (rxn08804_c0), EC 3.1.1.5
   H2O + 1-Acyl-sn-glycero-3-phosphoethanolamine tetradecanoyl <=> H+ + Glycerophosphoethanolamine + Myristic acid  (cytosol)
   Genes: 465 or 1262 or 2939

122. Lysophospholipase L1 (2-acylglycerophosphoethanolamine, n-C16:0) (periplasm) (rxn08806_c0), EC 3.1.1.5
   H2O + 1-Acyl-sn-glycero-3-phosphoethanolamine hexadecanoyl <=> H+ + Palmitate + Glycerophosphoethanolamine  (cytosol)
   Genes: 465 or 1262 or 2939

123. Lysophospholipase L1 (2-acylglycerophosphoglycerol, n-C16:0) (periplasm) (rxn08813_c0), EC 3.1.1.5
   H2O + 1-Acyl-sn-glycero-3-phosphoglycerol hexadecanoyl <=> H+ + Palmitate + Glycerophosphoglycerol  (cytosol)
   Genes: 465 or 1262 or 2939

124. Lysophospholipase L1 (2-acylglycerophosphoglycerol, n-C18:0) (periplasm) (rxn08815_c0), EC 3.1.1.5
   H2O + 1-Acyl-sn-glycero-3-phosphoglycerol octadecanoyl <=> H+ + ocdca + Glycerophosphoglycerol  (cytosol)
   Genes: 465 or 1262 or 2939

125. Phospholipase A1 (phosphatidate, n-C18:0) (periplasm) (rxn09128_c0), EC 3.1.1.32
   H2O + 1,2-dioctadecanoyl-sn-glycerol 3-phosphate <=> H+ + ocdca + 2-octadecanoyl-sn-glycerol 3-phosphate  (cytosol)
   Genes: 2676

126. Lysophospholipase L2 (2-acylglycerophosphoglycerol, n-C18:0) (rxn08850_c0), EC 3.1.1.5
   H2O + 2-Acyl-sn-glycero-3-phosphoglycerol octadecanoyl <=> H+ + ocdca + Glycerophosphoglycerol  (cytosol)
   Genes: 465 or 1262 or 2939

127. Lysophospholipase L1 (2-acylglycerophosphoglycerol, n-C14:1) (periplasm) (rxn08812_c0), EC 3.1.1.5
   H2O + 1-Acyl-sn-glycero-3-phosphoglycerol tetradec-7-enoyl <=> H+ + Glycerophosphoglycerol + tetradecenoate  (cytosol)
   Genes: 465 or 1262 or 2939

128. Lysophospholipase L2 (2-acylglycerophosphoglycerol, n-C14:0) (rxn08846_c0), EC 3.1.1.5
   H2O + 2-Acyl-sn-glycero-3-phosphoglycerol tetradecanoyl <=> H+ + Glycerophosphoglycerol + Myristic acid  (cytosol)
   Genes: 465 or 1262 or 2939

129. Lysophospholipase L2 (2-acylglycerophosphoglycerol, n-C18:1) (rxn08851_c0), EC 3.1.1.5
   H2O + 2-Acyl-sn-glycero-3-phosphoglycerol octadec-11-enoyl <=> H+ + Glycerophosphoglycerol + octadecenoate  (cytosol)
   Genes: 465 or 1262 or 2939

130. Lysophospholipase L1 (2-acylglycerophosphoglycerol, n-C12:0) (periplasm) (rxn08810_c0), EC 3.1.1.5
   H2O + 1-Acyl-sn-glycero-3-phosphoglycerol dodecanoyl <=> H+ + ddca + Glycerophosphoglycerol  (cytosol)
   Genes: 465 or 1262 or 2939

131. Lysophospholipase L1 (2-acylglycerophosphoglycerol, n-C14:0) (periplasm) (rxn08811_c0), EC 3.1.1.5
   H2O + 1-Acyl-sn-glycero-3-phosphoglycerol tetradecanoyl <=> H+ + Glycerophosphoglycerol + Myristic acid  (cytosol)
   Genes: 465 or 1262 or 2939

132. Lysophospholipase L1 (2-acylglycerophosphoglycerol, n-C18:1) (periplasm) (rxn08816_c0), EC 3.1.1.5
   H2O + 1-Acyl-sn-glycero-3-phosphoglycerol octadec-11-enoyl <=> H+ + Glycerophosphoglycerol + octadecenoate  (cytosol)
   Genes: 465 or 1262 or 2939

133. Lysophospholipase L2 (2-acylglycerophosphoglycerol, n-C16:1) (rxn08849_c0), EC 3.1.1.5
   H2O + 2-Acyl-sn-glycero-3-phosphoglycerol hexadec-9-enoyl <=> H+ + Glycerophosphoglycerol + hexadecenoate  (cytosol)
   Genes: 465 or 1262 or 2939

134. fatty-acid--CoA ligase (hexadecenoate), peroxisomal (rxn09450_c0)
   ATP + CoA + hexadecenoate => PPi + AMP + Hexadecenoyl-CoA  (cytosol)
   Genes: 2502 or 3251 or 2279 or 2454 or 744 or 2455 or 781

135. Lysophospholipase L2 (2-acylglycerophosphoethanolamine, n-C16:1) (rxn08842_c0), EC 3.1.1.5
   H2O + 2-Acyl-sn-glycero-3-phosphoethanolamine hexadec-9-enoyl <=> H+ + Glycerophosphoethanolamine + hexadecenoate  (cytosol)
   Genes: 465 or 1262 or 2939

136. Lysophospholipase L1 (2-acylglycerophosphoethanolamine, n-C14:1) (periplasm) (rxn08805_c0), EC 3.1.1.5
   H2O + 1-Acyl-sn-glycero-3-phosphoethanolamine tetradec-7-enoyl <=> H+ + Glycerophosphoethanolamine + tetradecenoate  (cytosol)
   Genes: 465 or 1262 or 2939

137. fatty-acid--CoA ligase (octadecenoate) (rxn09448_c0)
   ATP + CoA + octadecenoate => PPi + AMP + Octadecenoyl-CoA  (cytosol)
   Genes: 2502 or 3251 or 2279 or 2454 or 744 or 2455 or 781

138. aminopeptidase (rxn12637_c0), EC 3.4.13.18
   H2O + gly-asp-L <=> Glycine + L-Aspartate  (cytosol)
   Genes: 1614 or 1614 or 3567 or 2371 or 1948 or 977 or 3092 or 3178

139. Gly-Phe aminopeptidase (rxn12846_c0), EC 3.4.11.2
   H2O + Gly-Phe <=> Glycine + L-Phenylalanine  (cytosol)
   Genes: 1614 or 1614 or 3567 or 2371 or 1948 or 977 or 3092 or 3178

140. aminopeptidase (rxn12641_c0), EC 3.4.13.18
   H2O + L-alanylglycine <=> Glycine + L-Alanine  (cytosol)
   Genes: 1614 or 1614 or 3567 or 2371 or 1948 or 977 or 3092 or 3178

141. Gly-Try aminopeptidase (rxn12847_c0), EC 3.4.11.2
   H2O + Gly-Tyr <=> Glycine + L-Tyrosine  (cytosol)
   Genes: 1614 or 1614 or 3567 or 2371 or 1948 or 977 or 3092 or 3178

142. aminopeptidase (rxn12646_c0), EC 3.4.13.18
   H2O + Gly-Gln <=> Glycine + L-Glutamine  (cytosol)
   Genes: 1614 or 1614 or 3567 or 2371 or 1948 or 977 or 3092 or 3178

143. Gly-Cys aminopeptidase (rxn12844_c0), EC 3.4.11.2
   H2O + Gly-Cys <=> Glycine + L-Cysteine  (cytosol)
   Genes: 1614 or 1614 or 3567 or 2371 or 1948 or 977 or 3092 or 3178

144. methionyl aminopeptidase (rxn12634_c0)
   H2O + gly-glu-L <=> L-Glutamate + Glycine  (cytosol)
   Genes: 1614 or 1614 or 3567 or 2371 or 1948 or 977 or 3092 or 3178

145. 10-Formyltetrahydrofolate:L-glutamate ligase (ADP-forming) (rxn01210_c0), EC 6.3.2.12, 6.3.2.17
   ATP + L-Glutamate + 10-Formyltetrahydrofolate => ADP + Phosphate + H+ + 10-Formyl-THF-L-glutamate  (cytosol)
   Genes: 2442 and 2442